One subsystem of AGORA2 Salmonella enterica subsp enterica serovar Enteritidis str 13 1, a genome-scale metabolic model of Salmonella enterica subsp enterica serovar Enteritidis str 13 1, version 2.01: 19 reactions and 18 genes.

- Glyceraldehyde 3-phosphate + H+ + Pyruvate => CO2 + 1-deoxy-D-xylulose 5-phosphate in the cytosol. 1-deoxy-D-xylulose 5-phosphate synthase (EC 4.1.3.37), encoded by 696866.4.286.peg.
- 1-deoxy-D-xylulose 5-phosphate + H+ + NADPH <=> 2-C-methyl-D-erythritol 4-phosphate + NADP+ in the cytosol. 1-deoxy-D-xylulose reductoisomerase, reversible (EC 1.1.1.267), encoded by SEE13_RS43775 or WP_000811903.1.
- 2-C-methyl-D-erythritol 4-phosphate + CTP + H+ => 4-(cytidine 5-diphospho)-2-C-methyl-D-erythritol + Diphosphate in the cytosol. 2-C-methyl-D-erythritol 4-phosphate cytidylyltransferase (EC 2.7.7.60), encoded by SEE13_RS43465 or WP_000741653.1.
- 4-(cytidine 5-diphospho)-2-C-methyl-D-erythritol + ATP => 2-phospho-4-(cytidine 5-diphospho)-2-C-methyl-D-erythritol + ADP + H+ in the cytosol. 4-(cytidine 5-diphospho)-2-C-methyl-D-erythritol kinase (EC 2.7.1.148), encoded by SEE13_RS34665.
- 2-phospho-4-(cytidine 5-diphospho)-2-C-methyl-D-erythritol => 2-C-methyl-D-erythritol 2,4-cyclodiphosphate + CMP in the cytosol. 2-C-methyl-D-erythritol 2,4-cyclodiphosphate synthase (EC 4.6.1.12), encoded by WP_001219253.1 or SEE13_RS43460.
- 2-C-methyl-D-erythritol 2,4-cyclodiphosphate + NADH => 1-hydroxy-2-methyl-2-(E)-butenyl 4-diphosphate + H2O + NAD+ in the cytosol. 2C-methyl-D-erythritol 2,4 cyclodiphosphate dehydratase (EC 1.17.7.1), encoded by SEE13_RS28685.
- 1-hydroxy-2-methyl-2-(E)-butenyl 4-diphosphate + H+ + NADH => Dimethylallyl diphosphate + H2O + NAD+ in the cytosol. 1-hydroxy-2-methyl-2-(E)-butenyl 4-diphosphate reductase (dmpp) (EC 1.17.1.2), encoded by SEE13_RS29100 or WP_001166428.1.
- Aspulvinone E + 2 Dimethylallyl diphosphate <=> Aspulvinone H + 2 Diphosphate in the cytosol. Dimethylallyl-diphosphate:aspulvinone-E dimethylallyltransferase, encoded by SEE13_RS36460.
- 1-hydroxy-2-methyl-2-(E)-butenyl 4-diphosphate + H+ + NADPH <=> Dimethylallyl diphosphate + H2O + NADP+ in the cytosol. 4-hydroxy-3-methylbut-2-enyl diphosphate reductase (NADP), reversible (EC 1.17.1.2), encoded by WP_001166428.1 or SEE13_RS29100.
- Dimethylallyl diphosphate + Leachianone G <=> Diphosphate + Sophoraflavanone G in the cytosol. dimethylallyl-diphosphate:leachianone-G 2-dimethylallyltransferase, encoded by SEE13_RS37060.
- Dimethylallyl diphosphate + Naringenin <=> Flavaprenin + Diphosphate in the cytosol. dimethylallyl-diphosphate:naringenin 8-dimethylallyltransferase, encoded by WP_000139637.1 or SEE13_RS27815.
- 1-hydroxy-2-methyl-2-(E)-butenyl 4-diphosphate + H+ + NADH => H2O + Isopentenyl diphosphate + NAD+ in the cytosol. 1-hydroxy-2-methyl-2-(E)-butenyl 4-diphosphate reductase (ipdp) (EC 1.17.1.2), encoded by SEE13_RS29100 or WP_001166428.1.
- 2-trans,6-trans,10-trans-geranylgeranyl diphosphate(3-) + Isopentenyl diphosphate => all-trans-Pentaprenyl diphosphate + Diphosphate in the cytosol. geranylgeranyltranstransferase (EC 2.5.1.81), encoded by SEE13_RS30065 or WP_001047354.1.
- Isopentenyl diphosphate + all-trans-Pentaprenyl diphosphate => all-trans-Hexaprenyl diphosphate + Diphosphate in the cytosol. trans-pentaprenyltranstransferase (EC 2.5.1.90), encoded by SEE13_RS30065 or WP_001047354.1.
- all-trans-Hexaprenyl diphosphate + Isopentenyl diphosphate => all-trans-Heptaprenyl diphosphate + Diphosphate in the cytosol. trans-hexaprenyltranstransferase (EC 2.5.1.30), encoded by WP_001047354.1 or SEE13_RS30065.
- all-trans-Heptaprenyl diphosphate + Isopentenyl diphosphate => all-trans-Octaprenyl diphosphate + Diphosphate in the cytosol. all-trans-Heptaprenyltransferase (EC 2.5.1.90), encoded by WP_001047354.1 or SEE13_RS30065.
- 1-hydroxy-2-methyl-2-(E)-butenyl 4-diphosphate + H+ + NADPH => H2O + Isopentenyl diphosphate + NADP+ in the cytosol. isopentenyl-diphosphateNAD(P)+ oxidoreductase (EC 1.17.1.2), encoded by SEE13_RS29100 or WP_001166428.1.
- H2O + O2 + Prenyl-L-cysteine => L-cysteine + Hydrogen peroxide + Prenal in the cytosol. S-prenyl-L-cysteine:oxygen oxidoreductase, encoded by WP_000051467.1.
- 4-hydroxybenzoate + all-trans-Nonaprenyl diphosphate; solanesyl diphosphate <=> Nonaprenyl-4-hydroxybenzoate + Diphosphate in the cytosol. solanesyl-diphosphate:4-hydroxybenzoate nonaprenyltransferase, encoded by SEE13_RS36460.

Subsystem: Terpenoid backbone biosynthesis